KBase model GCF_000018025.1: Oxidative Phosphorylation
Organism: Shewanella sediminis HAW-EB3
17 reactions and 47 genes.
The model file names no subsystems; reactions are grouped by the subsystem or pathway that their identifiers have in BiGG, VMH, KEGG or MetaCyc, so a group may be only a fragment of its pathway.

1. hydrogenase (ubiquinone-8: 2 protons) (rxn10118_c0), EC 1.18.99.1
   2 H+ [cytosol] + H2 [cytosol] + Ubiquinone-8 [cytosol] => 2 H+ [extracellular space] + Ubiquinol-8 [cytosol]
   Genes: SSED_RS07245 and SSED_RS16330 and SSED_RS12515

2. succinate dehyrdogenase (rxn10126_c0)
   FADH2 + Ubiquinone-8 => FAD + H+ + Ubiquinol-8  (cytosol)
   Genes: (SSED_RS14715 and SSED_RS14720 and SSED_RS21430 and SSED_RS21435) or SSED_RS14730 or SSED_RS14725

3. NAD(P) transhydrogenase (rxn10125_c0), EC 1.6.1.1
   NADH [cytosol] + NADP [cytosol] + 2 H+ [extracellular space] <=> NAD [cytosol] + NADPH [cytosol] + 2 H+ [cytosol]
   Genes: SSED_RS09075 and SSED_RS09070

4. formate dehydrogenase (quinone-8: 2 protons) (rxn10114_c0), EC 1.2.2.1
   Formate [cytosol] + 3 H+ [cytosol] + Ubiquinone-8 [cytosol] => CO2 [cytosol] + 2 H+ [extracellular space] + Ubiquinol-8 [cytosol]
   Genes: SSED_RS13505

5. Trimethylamine N-oxide reductase (demethylmenaquinol 8) (rxn10128_c0)
   H+ [cytosol] + (CH3)3NO [cytosol] + 2-Demethylmenaquinol 8 [extracellular space] <=> H2O [cytosol] + (CH3)3N [cytosol] + 2-Demethylmenaquinone 8 [extracellular space]
   Genes: (SSED_RS17555 and SSED_RS01105) or SSED_RS17560

6. Trimethylamine N-oxide reductase (menaquinol 8) (rxn09313_c0)
   H+ + (CH3)3NO + Menaquinol 8 <=> H2O + (CH3)3N + Menaquinone 8  (cytosol)
   Genes: SSED_RS01845 and SSED_RS14630 and SSED_RS07275 and SSED_RS06720 and SSED_RS15350 and SSED_RS01805 and SSED_RS15355 and SSED_RS01800 and SSED_RS07280 and SSED_RS01175 and SSED_RS01850 and SSED_RS01170

7. Trimethylamine N-oxide reductase (demethylmenaquinol 8) (rxn09315_c0)
   H+ + (CH3)3NO + 2-Demethylmenaquinol 8 <=> H2O + (CH3)3N + 2-Demethylmenaquinone 8  (cytosol)
   Genes: SSED_RS01845 and SSED_RS14630 and SSED_RS07275 and SSED_RS06720 and SSED_RS15350 and SSED_RS01805 and SSED_RS15355 and SSED_RS01800 and SSED_RS07280 and SSED_RS01175 and SSED_RS01850 and SSED_RS01170

8. Trimethylamine N-oxide reductase (menaquinol 8) (rxn10127_c0)
   H+ [cytosol] + (CH3)3NO [cytosol] + Menaquinol 8 [extracellular space] <=> H2O [cytosol] + (CH3)3N [cytosol] + Menaquinone 8 [extracellular space]
   Genes: (SSED_RS17555 and SSED_RS01105) or SSED_RS17560

9. quinone reductase (rxn08976_c0), EC 1.6.5.2, 1.6.5.3
   NADH + H+ + 2-Demethylmenaquinone 8 => NAD + 2-Demethylmenaquinol 8  (cytosol)
   Genes: SSED_RS22065 and SSED_RS06440

10. Dimethyl sulfoxide reductase (Demethylmenaquinol 8) (rxn08356_c0)
   DMSO + 2-Demethylmenaquinol 8 <=> H2O + Methyl sulfide + 2-Demethylmenaquinone 8  (cytosol)
   Genes: SSED_RS01845 and SSED_RS14630 and SSED_RS07275 and SSED_RS06720 and SSED_RS15350 and SSED_RS01805 and SSED_RS15355 and SSED_RS01800 and SSED_RS07280 and SSED_RS01175 and SSED_RS01850 and SSED_RS01170

11. Dimethyl sulfoxide reductase (Menaquinol 8) (rxn08354_c0)
   DMSO + Menaquinol 8 <=> H2O + Methyl sulfide + Menaquinone 8  (cytosol)
   Genes: SSED_RS01845 and SSED_RS14630 and SSED_RS07275 and SSED_RS06720 and SSED_RS15350 and SSED_RS01805 and SSED_RS15355 and SSED_RS01800 and SSED_RS07280 and SSED_RS01175 and SSED_RS01850 and SSED_RS01170

12. NADH dehydrogenase (menaquinone-8 & 0 protons) (rxn08971_c0), EC 1.6.5.3
   NADH + H+ + Menaquinone 8 => NAD + Menaquinol 8  (cytosol)
   Genes: SSED_RS22065 and SSED_RS06440

13. Nitrate reductase (Menaquinol-8) (rxn10121_c0)
   2 H+ [cytosol] + Nitrate [cytosol] + Menaquinol 8 [cytosol] <=> H2O [cytosol] + 2 H+ [extracellular space] + Nitrite [cytosol] + Menaquinone 8 [cytosol]
   Genes: SSED_RS14470 or (SSED_RS10165 and SSED_RS10160 and SSED_RS10150 and SSED_RS10155) or (SSED_RS09940 and SSED_RS20650)

14. glycerol-3-phosphate dehydrogenase (menaquinone-8) (rxn08557_c0), EC 1.1.99.5
   Glycerol-3-phosphate + Menaquinone 8 => Glycerone-phosphate + Menaquinol 8  (cytosol)
   Genes: SSED_RS04315

15. cytochrome oxidase bd (menaquinol-8: 2 protons) (rxn10806_c0)
   0.5 O2 [cytosol] + 2 H+ [cytosol] + Menaquinol 8 [cytosol] => H2O [cytosol] + 2 H+ [extracellular space] + Menaquinone 8 [cytosol]
   Genes: SSED_RS04140 or SSED_RS16330 or SSED_RS04135 or SSED_RS16325 or SSED_RS14730

16. Nitrate reductase (Ubiquinol-8) (rxn10120_c0), EC 1.7.99.4
   2 H+ [cytosol] + Nitrate [cytosol] + Ubiquinol-8 [cytosol] => H2O [cytosol] + 2 H+ [extracellular space] + Nitrite [cytosol] + Ubiquinone-8 [cytosol]
   Genes: (SSED_RS10165 and SSED_RS10160 and SSED_RS10150 and SSED_RS10155) or (SSED_RS09940 and SSED_RS20650) or (SSED_RS22795 and SSED_RS20665 and SSED_RS20660 and SSED_RS09945 and SSED_RS20655 and SSED_RS09950)

17. crotonobetainyl-CoA: carnitine CoA transferase (rxn08257_c0)
   crotonobetaine + Carnitinyl-CoA => Carnitine + crotonobetainyl-CoA  (cytosol)
   Genes: SSED_RS16890